Porphyrin metabolism - Mannheimia haemolytica D174
KEGG pathway mhao00860
Organism: Mannheimia haemolytica D174 (Prokaryotes > Bacteria > other Gammaproteobacteria > Mannheimia)
The steps and any description are KEGG's general ones. This genome's genes are matched to them by orthology.
Class: Metabolism > Metabolism of cofactors and vitamins

[Heme biosynthesis, plants and bacteria, glutamate => heme (module M00121, complete in this genome)]
1) L-Glutamate => L-Glutamyl-tRNA(Glu). tRNA(Glu) + L-Glutamate + ATP <=> L-Glutamyl-tRNA(Glu) + Diphosphate + AMP (R05578, EC 6.1.1.17). Catalysed by glutamyl-tRNA synthetase: gltX (J451_05820).
2) L-Glutamyl-tRNA(Glu) => (S)-4-Amino-5-oxopentanoate. L-Glutamyl-tRNA(Glu) + NADPH + H+ <=> (S)-4-Amino-5-oxopentanoate + tRNA(Glu) + NADP+ (R04109, EC 1.2.1.70). Catalysed by glutamyl-tRNA reductase: hemA (J451_12455).
3) (S)-4-Amino-5-oxopentanoate => 5-Aminolevulinate. 5-Aminolevulinate <=> (S)-4-Amino-5-oxopentanoate (R02272, EC 5.4.3.8). Catalysed by glutamate-1-semialdehyde 2,1-aminomutase: J451_07025.
4) 5-Aminolevulinate => Porphobilinogen. 2 5-Aminolevulinate <=> Porphobilinogen + 2 H2O (R00036, EC 4.2.1.24). Catalysed by porphobilinogen synthase: J451_06360.
5) Porphobilinogen => Hydroxymethylbilane. 4 Porphobilinogen + H2O <=> Hydroxymethylbilane + 4 Ammonia (R00084, EC 2.5.1.61). Catalysed by hydroxymethylbilane synthase: J451_04085.
6) Hydroxymethylbilane => Uroporphyrinogen III. Hydroxymethylbilane <=> Uroporphyrinogen III + H2O (R03165, EC 4.2.1.75). Catalysed by uroporphyrinogen-III synthase: J451_04080.
7) Uroporphyrinogen III => Coproporphyrinogen III. Uroporphyrinogen III <=> Coproporphyrinogen III + 4 CO2 (R03197, EC 4.1.1.37). Catalysed by uroporphyrinogen decarboxylase: hemE (J451_05670).
8) Coproporphyrinogen III => Protoporphyrinogen IX. Coproporphyrinogen III + 2 S-Adenosyl-L-methionine <=> Protoporphyrinogen IX + 2 CO2 + 2 L-Methionine + 2 5'-Deoxyadenosine (R06895, EC 1.3.98.3). Catalysed by oxygen-independent coproporphyrinogen III oxidase: J451_03455.
9) Protoporphyrinogen IX => Protoporphyrin. Protoporphyrinogen IX + 3 Quinone <=> Protoporphyrin + 3 Hydroquinone (R09489, EC 1.3.5.3). Catalysed by menaquinone-dependent protoporphyrinogen oxidase: J451_07550.
10) Protoporphyrin => Heme. Protoporphyrin + Fe2+ <=> Heme + 2 H+ (R00310, EC 4.98.1.1). Catalysed by protoporphyrin/coproporphyrin ferrochelatase: J451_10195.

[Further reactions]
- Uroporphyrinogen III => Precorrin 2. 2 S-Adenosyl-L-methionine + Uroporphyrinogen III <=> 2 S-Adenosyl-L-homocysteine + Precorrin 2 (R03194, EC 2.1.1.107). Catalysed by uroporphyrin-III C-methyltransferase: J451_04075.
- Coproporphyrin III => Fe-coproporphyrin III. Fe-coproporphyrin III + 2 H+ <=> Coproporphyrin III + Fe2+ (R11329, EC 4.99.1.9). Catalysed by protoporphyrin/coproporphyrin ferrochelatase: J451_10195.
- Uroporphyrinogen I => Coproporphyrinogen I. Uroporphyrinogen I <=> Coproporphyrinogen I + 4 CO2 (R04972, EC 4.1.1.37). Catalysed by uroporphyrinogen decarboxylase: hemE.
- Heme => Biliverdin-IX-delta + Fe2+. Heme + 3 Reduced acceptor + 3 Oxygen <=> Biliverdin-IX-delta + CO + Fe2+ + 3 Acceptor + 3 H2O (R11816, EC 1.14.99.58). Catalysed by heme oxygenase (biliverdin-IX-beta and delta-forming): J451_10730.
- Heme => Biliverdin-IX-beta + Fe2+. Heme + 3 Reduced acceptor + 3 Oxygen <=> Biliverdin-IX-beta + CO + Fe2+ + 3 Acceptor + 3 H2O (R11817, EC 1.14.99.58). Catalysed by heme oxygenase (biliverdin-IX-beta and delta-forming): J451_10730.

[Modules complete in this genome]
- Heme biosynthesis, plants and bacteria, glutamate => heme (M00121)
